Glycine and Serine Metabolism in Clostridium sp. M62/1
Subsystem of Clostridium sp M62/1 (cgj-tang/MAMBO_MCMC_run), a genome-scale metabolic model of Clostridium sp. M62/1. It holds 4 reactions and 4 genes.
The model file names no subsystems; reactions are grouped by the subsystem or pathway that their identifiers have in BiGG, VMH, KEGG or MetaCyc, so a group may be only a fragment of its pathway.

1. phosphoserine transaminase, EC 2.6.1.52
   3-phosphonatooxypyruvate(3-) + L-glutamate(1-) => 2-Oxoglutarate + O-Phospho-L-serine  (cytosol)
   Genes: 411486.3.peg.3156 [g483] or 411486.3.peg.922 [g484]

2. phosphoserine phosphatase (L-serine), EC 3.1.3.3
   H2O + O-Phospho-L-serine => phosphate + L-serine  (cytosol)
   Genes: 411486.3.peg.2408 [g345]

3. d_Serine deaminase, EC 4.3.1.18
   D-serine => Ammonium + pyruvate  (cytosol)
   Genes: 0000000.0.peg.2837 [g512]

4. L-threonine dehydrogenase, EC 1.1.1.103
   NAD+ + L-threonine => L-2-amino-3-oxobutanoic acid + H+ + NADH  (cytosol)